Miscellaneous in Streptococcus agalactiae BSU260
Subsystem of AGORA2 Streptococcus agalactiae BSU260, a genome-scale metabolic model of Streptococcus agalactiae BSU260, version 2.01. It holds 9 reactions and 12 genes.

1. D-Glyceraldehyde 3-phosphate phosphatase (GLYALDPP)
   L-arginine + Glyceraldehyde 3-phosphate <=> H+ + L-N2-(2-Carboxyethyl)arginine + phosphate  (cytosol)
   Genes: SAG0100_RS114290 or WP_001226236.1 or SAG0100_RS114405 or WP_000357880.1

2. Carboxylic Acid Dissociation (H2CO3D), EC 4.2.1.1
   CO2 + H2O <=> H+ + Bicarbonate  (cytosol)
   Genes: SAG0100_RS120055 or (WP_000214745.1 or QOR44_RS02155)

3. S-Adenosyl-L-Methionine:tRNA Guanine N7-Methyltransferase; (HMR_9520), EC 2.1.1.33
   tRNA-Containing-N7-Methylguanine + S-Adenosyl-L-homocysteine + H+ <=> tRNA-Guanine + S-Adenosyl-L-methionine  (cytosol)
   Genes: WP_000670030.1

4. alcohol:NAD+ oxidoreductase (OHNADOR)
   2-Hydroxymethylnaphthalene + NAD+ <=> 2-Naphthaldehyde + H+ + NADH  (cytosol)
   Genes: SAG0100_RS116875 or SAG0100_RS116870 or QOR44_RS07990

5. alcohol:NAD+ oxidoreductase (OHOR)
   1-Hydroxymethylnaphthalene + NAD+ <=> 1-Naphthaldehyde + H+ + NADH  (cytosol)
   Genes: SAG0100_RS116870 or QOR44_RS07990 or SAG0100_RS116875

6. primary_alcohol:NAD+ oxidoreductase (POHNADOR)
   Primary alcohol + NAD+ <=> Aldehyde + H+ + NADH  (cytosol)
   Genes: QOR44_RS07990 or SAG0100_RS116870 or SAG0100_RS116875

7. Secondary_alcohol:NAD+ oxidoreductase (SOHOR)
   Secondary alcohol + NAD+ <=> H+ + Ketone + NADH  (cytosol)
   Genes: QOR44_RS07990 or SAG0100_RS116870 or SAG0100_RS116875

8. CTP:D-Tagatose 6-Phosphate 1-Phosphotransferase (r0610)
   D-tagatofuranose 6-phosphate(2-) + CTP <=> D-tagatofuranose 1,6-bisphosphate(4-) + CDP + H+  (cytosol)
   Genes: SAG0100_RS116135

9. ITP:D-Tagatose 6-Phosphate 1-Phosphotransferase (r0611)
   D-tagatofuranose 6-phosphate(2-) + ITP(3-) <=> D-tagatofuranose 1,6-bisphosphate(4-) + H+ + IDP(3-)  (cytosol)
   Genes: SAG0100_RS116135

Genes: SAG0100_RS114290, WP_001226236.1, SAG0100_RS114405, WP_000357880.1, SAG0100_RS120055, WP_000214745.1, QOR44_RS02155, WP_000670030.1, SAG0100_RS116875, SAG0100_RS116870, QOR44_RS07990, SAG0100_RS116135